Automatically generated from KEGG database (eljungqvist/eciGEL): Starch and sucrose metabolism
Organism: an organism or community that the file does not name
15 reactions and 18 genes.

1. cellobiose glucohydrolase, EC 3.2.1.21, 3.2.1.74
   H2O + Cellobiose → 2 D-Glucose  (cytosol)
   Genes: IB49_08540
   KEGG R00306
   Note: Included by getKEGGModelForOrganism (using HMMs)

2. ATP:D-glucose 6-phosphotransferase, EC 2.7.1.1, 2.7.1.2
   ATP + D-Glucose → ADP + H+ + D-Glucose 6-phosphate  (cytosol)
   Genes: IB49_04020
   Rhea 17828; KEGG R00299
   Note: Included by getKEGGModelForOrganism (using HMMs)

3. D-glucose-6-phosphate aldose-ketose-isomerase, EC 5.3.1.9
   D-Glucose 6-phosphate ⇌ D-Fructose 6-phosphate  (cytosol)
   Genes: IB49_06610 or IB49_02190
   Rhea 11819; KEGG R00771
   Note: Included by getKEGGModelForOrganism (using HMMs)

4. alpha,alpha-Trehalose-6-phosphate phosphoglucohydrolase, EC 3.2.1.93, 3.2.1.122
   H2O + alpha,alpha'-Trehalose 6-phosphate ⇌ D-Glucose + D-Glucose 6-phosphate  (cytosol)
   Genes: IB49_13340 or IB49_00695
   Rhea 23011; KEGG R00837
   Note: Included by getKEGGModelForOrganism (using HMMs)

5. Isomaltose 6-alpha-D-glucanohydrolase, EC 3.2.1.10
   H2O + Isomaltose ⇌ D-Glucose + alpha-D-Glucose  (cytosol)
   Genes: IB49_13340
   KEGG R01718
   Note: Included by getKEGGModelForOrganism (using HMMs)

6. alpha-D-glucose 1,6-phosphomutase, EC 5.4.2.2, 5.4.2.5
   D-Glucose 1-phosphate ⇌ D-Glucose 6-phosphate  (cytosol)
   Genes: IB49_13260 or IB49_12195 or IB49_09085
   KEGG R08639
   Note: Included by getKEGGModelForOrganism (using HMMs)

7. sucrose glucohydrolase, EC 3.2.1.10, 3.2.1.20, 3.2.1.26, 3.2.1.48
   H2O + Sucrose → D-Glucose + D-Fructose  (cytosol)
   Genes: IB49_13340 or IB49_09760
   KEGG R00801
   Note: Included by getKEGGModelForOrganism (using HMMs)

8. 6-phospho-beta-D-glucosyl-(1->4)-D-glucose 6-phosphoglucohydrolase, EC 3.2.1.86
   H2O + 6-Phospho-beta-D-glucosyl-(1,4)-D-glucose → D-Glucose + D-Glucose 6-phosphate  (cytosol)
   Genes: IB49_14730 or IB49_08530
   Rhea 10775; KEGG R00839
   Note: Included by getKEGGModelForOrganism (using HMMs)

9. Maltose alpha-D-glucosylmutase, EC 5.4.99.16
   Maltose ⇌ alpha,alpha-Trehalose  (cytosol)
   Genes: IB49_13340
   Rhea 15148; KEGG R01557
   Note: Included by getKEGGModelForOrganism (using HMMs)

10. Cyclomaltodextrin dextrin-hydrolase (decyclizing), EC 3.2.1.54
   H2O + Cyclomaltodextrin ⇌ Maltodextrin  (cytosol)
   Genes: IB49_13785
   Rhea 23983; KEGG R03122
   Note: Included by getKEGGModelForOrganism (using HMMs)

11. Sucrose 6-phosphate fructohydrolase, EC 3.2.1.26
   H2O + Sucrose 6-phosphate → D-Glucose 6-phosphate + D-Fructose  (cytosol)
   Genes: IB49_09760
   KEGG R03921
   Note: Included by getKEGGModelForOrganism (using HMMs)

12. R11311, EC 3.2.1.65
   Levanbiose → Levan  (cytosol)
   Genes: IB49_09760
   KEGG R11311
   Note: Included by getKEGGModelForOrganism (using HMMs)

13. UDP-glucose glucophosphohydrolase, EC 3.6.1.8, 3.6.1.9, 3.6.1.45
   H2O + UDP-glucose → 2 H+ + D-Glucose 1-phosphate + UMP  (cytosol)
   Genes: IB49_10460
   KEGG R00287
   Note: Included by getKEGGModelForOrganism (using HMMs)

14. UTP:alpha-D-glucose-1-phosphate uridylyltransferase, EC 2.7.7.9, 2.7.7.64
   UTP + H+ + D-Glucose 1-phosphate → Diphosphate + UDP-glucose  (cytosol)
   Genes: IB49_08890 or IB49_09155
   Rhea 19892; KEGG R00289
   Note: Included by getKEGGModelForOrganism (using HMMs)

15. ATP:alpha-D-glucose-1-phosphate adenylyltransferase, EC 2.7.7.27
   ATP + H+ + D-Glucose 1-phosphate ⇌ Diphosphate + ADP-glucose  (cytosol)
   Genes: IB49_06310 or IB49_06305
   Rhea 12123; KEGG R00948
   Note: Included by getKEGGModelForOrganism (using HMMs)

Genes: IB49_10460, IB49_08890, IB49_09155, IB49_04020, IB49_08540, IB49_06610, IB49_02190, IB49_13340, IB49_09760, IB49_00695, IB49_14730, IB49_08530, IB49_06310, IB49_06305, IB49_13785, IB49_13260, IB49_12195, IB49_09085